Glycine, serine, alanine, and threonine metabolism in Escherichia coli O83 H1 str NRG 857C
Subsystem of AGORA2 Escherichia coli O83 H1 str NRG 857C, a genome-scale metabolic model of Escherichia coli O83 H1 str NRG 857C, version 2.01. It holds 22 reactions and 28 genes.

reaction | equation | compartment | EC | gene rule | PMID
ASPKi: aspartate kinase, irreversible | L-aspartate + ATP → 4-Phospho-L-aspartate + ADP | cytosol | - | 685038.3.1.peg or 685038.3.4013.peg or 685038.3.4103.peg | -
ASAD: aspartate-semialdehyde dehydrogenase | L-Aspartate 4-semialdehyde + NADP+ + phosphate ⇌ 4-Phospho-L-aspartate + H+ + NADPH | cytosol | 1.2.1.11 | 685038.3.2383_2.peg or 685038.3.3476_2.peg | -
CHOLSH: Choline sulfate sulfohydrolase | Choline sulfate + H2O → Choline + H+ + sulfate | cytosol | 3.1.6.6 | NRG857_18335 | -
CHOLD: choline dehydrogenase | Choline + NAD+ → betaine aldehyde + H+ + NADH | cytosol | 1.1.1.-, 1.1.1.1 | NRG857_01525 | -
BETALDHx: betaine-aldehyde dehydrogenase | betaine aldehyde + H2O + NAD+ → glycine betaine + 2 H+ + NADH | cytosol | 1.2.1.8 | NRG857_01530 | -
BETALDHy: betaine-aldehyde dehydrogenase | betaine aldehyde + H2O + NADP+ → glycine betaine + 2 H+ + NADPH | cytosol | 1.2.1.8 | NRG857_01530 | -
HSDx: homoserine dehydrogenase (NADH) | L-homoserine + NAD+ ⇌ L-Aspartate 4-semialdehyde + H+ + NADH | cytosol | 1.1.1.3 | 685038.3.1_1.peg or 685038.3.4013_1.peg | -
HSDy: homoserine dehydrogenase (NADPH) | L-homoserine + NADP+ ⇌ L-Aspartate 4-semialdehyde + H+ + NADPH | cytosol | 1.1.1.3 | 685038.3.1.peg or 685038.3.4013.peg | -
HSK: homoserine kinase | ATP + L-homoserine → ADP + H+ + O-phosphonato-L-homoserine(2-) | cytosol | 2.7.1.39 | 685038.3.2_6.peg | -
THRS: Threonine Synthase | H2O + O-phosphonato-L-homoserine(2-) → phosphate + L-threonine | cytosol | 4.2.3.1 | 685038.3.3.peg | -
THRAi: Threonine aldolase | L-threonine → Acetaldehyde + Glycine | cytosol | - | 685038.3.796.peg | -
GCCa: glycine-cleavage complex | Glycine + H+ + Lipoylprotein → S-Aminomethyldihydrolipoylprotein + CO2 | cytosol | 1.4.4.2 | NRG857_14250 | -
GCCb: glycine cleavage complex | S-Aminomethyldihydrolipoylprotein + 5,6,7,8-Tetrahydrofolate → Dihydrolipolprotein + 5,10-Methylenetetrahydrofolate + Ammonium | cytosol | 2.1.2.10 | NRG857_14260 and NRG857_14255 | -
GCCc: glycine-cleavage complex | Dihydrolipolprotein + NAD+ → H+ + Lipoylprotein + NADH | cytosol | 1.8.1.4 | NRG857_00605 or (NRG857_14250 and NRG857_14255) or (unknown gene and NRG857_14255 and unknown gene) | -
GHMT2r: Glycine Hydroxymethyltransferase, Reversible | L-serine + 5,6,7,8-Tetrahydrofolate ⇌ Glycine + H2O + 5,10-Methylenetetrahydrofolate | cytosol | 2.1.2.1 | 685038.3.2578.peg | -
GLYAT: glycine C-acetyltransferase | Acetyl-CoA + Glycine ⇌ L-2-amino-3-oxobutanoic acid + CoA | cytosol | 2.3.1.29 | 685038.3.3018_5.peg or 685038.3.3678_4.peg | -
THRD: L-threonine dehydrogenase | NAD+ + L-threonine → L-2-amino-3-oxobutanoic acid + H+ + NADH | cytosol | 1.1.1.103 | 685038.3.3677.peg | -
THRD_L: L-Threonine Deaminase | L-threonine → 2-Oxobutanoate + Ammonium | cytosol | 4.3.1.19 | 685038.3.3164_2.peg or 685038.3.3827_3.peg | -
PGCDr: 3-Phospho-D-glycerateNAD+ 2-oxidoreductase | 3-Phospho-D-glycerate + NAD+ ⇌ 3-phosphonatooxypyruvate(3-) + H+ + NADH | cytosol | 1.1.1.95 | 685038.3.2833.peg or 685038.3.2919.peg | -
PSERT: Phosphoserine Transaminase | 3-phosphonatooxypyruvate(3-) + L-glutamate → 2-Oxoglutarate + O-Phospho-L-serine | cytosol | 2.6.1.52 | 685038.3.839_2.peg | -
PSP_L: Phosphoserine Phosphatase (L-Serine) | H2O + O-Phospho-L-serine → phosphate + L-serine | cytosol | 3.1.3.3 | 685038.3.4528_4.peg | -
SERD_D: d_Serine deaminase | D-serine → Ammonium + Pyruvate | cytosol | 4.3.1.18 | NRG857_11890 | -

Genes: 685038.3.2383_2.peg, 685038.3.3476_2.peg, 685038.3.1.peg, 685038.3.4013.peg, 685038.3.4103.peg, NRG857_01530, NRG857_01525, NRG857_18335, NRG857_14250, NRG857_14260, NRG857_14255, NRG857_00605, 685038.3.2578.peg, 685038.3.3018_5.peg, 685038.3.3678_4.peg, 685038.3.1_1.peg, 685038.3.4013_1.peg, 685038.3.2_6.peg, 685038.3.2833.peg, 685038.3.2919.peg, 685038.3.839_2.peg, 685038.3.4528_4.peg, NRG857_11890, 685038.3.796.peg, 685038.3.3677.peg, 685038.3.3164_2.peg, 685038.3.3827_3.peg, 685038.3.3.peg